GCF_001421705 (apachecolab/GEM-Generation-Pipeline): Heavy Metal Tolerance
Organism: an organism or community that the file does not name
5 reactions and 5 genes.
The model file names no subsystems; reactions are grouped by the subsystem or pathway that their identifiers have in BiGG, VMH, KEGG or MetaCyc, so a group may be only a fragment of its pathway.

reaction | equation | compartment | EC | gene rule | PMID
CD2t5: Cadmium  Cd2  transport out via proton antiport  cytosolexternal | Cadmium [cytosol] + H+ [periplasm] → Cadmium [extracellular space] + H+ [cytosol] | several | - | WP_055838137.1 and WP_055842523.1 and WP_236698403.1 | -
CD2t6: Cadmium  Cd2  transport out via proton antiport  periplasmexternal | Cadmium [periplasm] + H+ [periplasm] → Cadmium [extracellular space] + H+ [cytosol] | several | - | WP_055838137.1 and WP_055842523.1 and WP_236698403.1 | -
CU2t4pp: Copper  Cu2  transport out via proton antiport  periplasm | Copper [cytosol] + H+ [periplasm] + Potassium [periplasm] → Copper [periplasm] + H+ [cytosol] + Potassium [cytosol] | several | - | WP_055838852.1 | -
ZN2t5: Zinc  Zn2  transport out via proton antiport  cytosolexternal | H+ [periplasm] + Zinc [cytosol] → H+ [cytosol] + Zinc [extracellular space] | several | - | (WP_055838137.1 and WP_055842523.1 and WP_236698394.1) or (WP_055838137.1 and WP_055842523.1 and WP_236698403.1) | -
ZN2t6: Zinc  Zn2  transport out via proton antiport  periplasmexternal | H+ [periplasm] + Zinc [periplasm] → H+ [cytosol] + Zinc [extracellular space] | several | - | (WP_055838137.1 and WP_055842523.1 and WP_236698394.1) or (WP_055838137.1 and WP_055842523.1 and WP_236698403.1) | -